UDP-alpha-D-glucose biosynthesis I in Brevundimonas naejangsanensis
Subsystem of Brevundimonas-naejangsanensis (paromita98/RECONSTRUCTION-OF-GENOME-SCALE-METABOLIC-MODEL), a genome-scale metabolic model of Brevundimonas naejangsanensis. It holds 6 reactions and 1 gene.

reaction | equation | compartment | EC | gene rule | PMID
rxn00213_c0: UTP:alpha-D-glucose-1-phosphate uridylyltransferase | UTP + Glucose-1-phosphate <-> PPi + UDP-glucose | cytosol | 2.7.7.64, 2.7.7.9 | NZ_CP032707_1_959472_960299 | -
rxn00704_c0: alpha-D-Glucose 1-phosphate 1,6-phosphomutase | Glucose-1-phosphate <-> D-glucose-6-phosphate | cytosol | 5.4.2.2, 2.7.5.1 | - | -
rxn00778_c0: D-Ribose 1,5-phosphomutase | Ribose 1-phosphate <-> ribose-5-phosphate | cytosol | 5.4.2.2, 2.7.5.1 | - | -
rxn02379_c0: alpha-D-Hexose 1-phosphate 1,6-phosphomutase | alpha-D-Hexose 1-phosphate <-> alpha-D-Hexose 6-phosphate | cytosol | 5.4.2.2, 2.7.5.1 | - | -
rxn12204_c0: alpha-D-glucose 1,6-phosphomutase | Glucose-1-phosphate <-> beta-D-Glucose 6-phosphate | cytosol | 5.4.2.2, 2.7.5.1 | - | -
rxn15115_c0: D-Ribose 1,5-phosphomutase | Ribose 1-phosphate <-> alpha-D-Ribose 5-phosphate | cytosol | 5.4.2.2, 2.7.5.1 | - | -